Path2Models BMID000000142769: Lipoic acid metabolism
Organism: Sulfolobus acidocaldarius Ron12/I
4 reactions and 4 genes.
The model assigns no subsystems; reactions are grouped by the KEGG pathway of their KEGG reaction, so a group may be only a fragment of its pathway. Arrows are two-way because the pipeline did not curate directions.

reaction | equation | compartment | EC | gene rule | PMID
MNXR60507_i: octanoyl-[acp]:sulfur sulfurtransferase | 2 5'-deoxyadenosine + 2 L-methionine zwitterion + Lipoyl-[acp] ⇌ 2 S-adenosyl-L-methionine + 2 a sulfur acceptor + octanoyl-[acyl-carrier protein] | intracellular | 2.8.1.8 | lipA | -
MNXR60506_i: protein N6-(octanoyl)lysine:sulfur sulfurtransferase | 2 5'-deoxyadenosine + 2 L-methionine zwitterion + a [lipoyl-carrier protein] N6-lipoyl-L-lysine ⇌ 2 S-adenosyl-L-methionine + Protein N6-(octanoyl)lysine + 2 a sulfur acceptor | intracellular | 2.8.1.8 | lipA | -
MNXR60509_i: R07771 | AMP + a [lipoyl-carrier protein] N6-lipoyl-L-lysine ⇌ lipoyl-AMP(1-) + apoprotein | intracellular | 2.7.7.63 | SACRON12I_RS01500 or SACRON12I_RS01515 or SACRON12I_RS01690 | -
MNXR8719_i: ATP:lipoate adenylyltransferase | H(+) + lipoate + ATP ⇌ diphosphate(3-) + lipoyl-AMP(1-) | intracellular | 2.7.7.63 | SACRON12I_RS01500 or SACRON12I_RS01515 or SACRON12I_RS01690 | -